DrugDeletion (sysbiolux/ISB705MetabolicNetworkModeling): Transport, endoplasmic reticular
Organism: Homo sapiens
74 reactions and 5 genes.

reaction | equation | compartment | EC | gene rule | PMID
Hydroxylated Testosterone Transport | 6-Beta-Hydroxy Testosterone [cytosol] <=> 6-Beta-Hydroxy Testosterone [endoplasmic reticulum] | several | - | - | -
Cholesterol Precursor Intracellular Transport | Cholesta-5,7-Dien-3Beta-Ol [endoplasmic reticulum] <=> Cholesta-5,7-Dien-3Beta-Ol [cytosol] | several | - | - | 12770731
Acetaldehyde Reversible Transport, Endoplasmatic Reticulum | Acetaldehyde [endoplasmic reticulum] <=> Acetaldehyde [cytosol] | several | - | - | 9028626
Acetyl Coenzyme A Transport | Acetyl Coenzyme A [cytosol] <=> Acetyl Coenzyme A [endoplasmic reticulum] | several | - | SLC33A1 | 12739170
Glucuronidated Compound Transport, Endoplasmatic Reticulum | Androsterone 3-Glucosiduronic Acid [cytosol] <=> Androsterone 3-Glucosiduronic Acid [endoplasmic reticulum] | several | - | - | -
Androsterone Intracellular Transport | Androsterone [endoplasmic reticulum] <=> Androsterone [cytosol] | several | - | - | 12770731
ADP/ATP Transporter, Endoplasmic Reticulum | ATP [cytosol] + ADP [endoplasmic reticulum] <=> ADP [cytosol] + ATP [endoplasmic reticulum] | several | - | - | -
AMP/ATP Transporter, Endoplasmic Reticulum | ATP [cytosol] + AMP [endoplasmic reticulum] <=> AMP [cytosol] + ATP [endoplasmic reticulum] | several | - | - | -
Glucuronidated Compound Transport | Bis(Beta-Glucosyluronate)Bilirubin [cytosol] <=> Bis(Beta-Glucosyluronate)Bilirubin [endoplasmic reticulum] | several | - | - | -
Glucuronidated Compound Transport | Mono(Glucosyluronic Acid)Bilirubin [cytosol] <=> Mono(Glucosyluronic Acid)Bilirubin [endoplasmic reticulum] | several | - | - | -
Ceramide Transport Protein | N-Acylsphingosine [cytosol] <=> N-Acylsphingosine [endoplasmic reticulum] | several | - | CERT1 | 12803919, 14685229, 15596449, 15907394
Ceramide Transport Protein | D-Glucosyl-N-Acylsphingosine [cytosol] <=> D-Glucosyl-N-Acylsphingosine [endoplasmic reticulum] | several | - | CERT1 | 12803919, 14685229, 15596449, 15907394
Choline Intracellular Transport | Choline [endoplasmic reticulum] <=> Choline [cytosol] | several | - | - | -
Transport of Coenzyme A, Endoplasmatic Reticulum | CoA [cytosol] <=> CoA [endoplasmic reticulum] | several | - | - | -
Cortisol Intracellular Transport | Cortisol [cytosol] <=> Cortisol [endoplasmic reticulum] | several | - | - | -
Transport of Hydroxylated Ebastine | Hydroxylated Ebastine [endoplasmic reticulum] <=> Hydroxylated Ebastine [cytosol] | several | - | - | -
Transport of Ebastine | Ebastine [endoplasmic reticulum] <=> Ebastine [cytosol] | several | - | - | -
Glucuronidated Compound Transport | 17Beta-Estradiol 3-Glucosiduronic Acid [cytosol] <=> 17Beta-Estradiol 3-Glucosiduronic Acid [endoplasmic reticulum] | several | - | - | -
Transport of Estradiol, Endoplasmatic Reticulum | Estradiol [endoplasmic reticulum] <=> Estradiol [cytosol] | several | - | - | 12770731
Glucuronidated Compound Transport | 16-Glucuronide-Estriol [cytosol] <=> 16-Glucuronide-Estriol [endoplasmic reticulum] | several | - | - | -
Transport of Estriol, Endoplasmatic Reticulum | Estriol [endoplasmic reticulum] <=> Estriol [cytosol] | several | - | - | 12770731
Transport of Estrone, Endoplasmatic Reticulum | Estrone [endoplasmic reticulum] <=> Estrone [cytosol] | several | - | - | 12770731
Transport of FADH2, Endoplasmic Reticulum | FADH2 [cytosol] => FADH2 [endoplasmic reticulum] | several | - | - | -
Transport of FAD, Endoplasmic Reticulum | FAD [endoplasmic reticulum] => FAD [cytosol] | several | - | - | -
Transport of Formate, Endoplasmatic Reticulum | Formate [cytosol] <=> Formate [endoplasmic reticulum] | several | - | - | -
D-Glucurono-6, 3-Lactone Transport, Endoplasmic Reticulum | D-Glucurono-6,3-Lactone [cytosol] <=> D-Glucurono-6,3-Lactone [endoplasmic reticulum] | several | - | - | 3779687
Intracellular Transport | L-Glutamate [cytosol] <=> L-Glutamate [endoplasmic reticulum] | several | - | - | -
Glutathione Transport via Diffusion | Reduced Glutathione [cytosol] <=> Reduced Glutathione [endoplasmic reticulum] | several | - | - | -
Gulonolactone Endoplasmic Reticular Transport | L-Gulono-1,4-Lactone [cytosol] => L-Gulono-1,4-Lactone [endoplasmic reticulum] | several | - | - | 11458272
Transport of Leukotriene Intracellular | Leukotriene A4 [cytosol] <=> Leukotriene A4 [endoplasmic reticulum] | several | - | - | -
Transport of Leukotriene B4, Endoplasmatic Reticulum | Leukotriene B4 [cytosol] <=> Leukotriene B4 [endoplasmic reticulum] | several | - | - | -
Transport of Leukotriene D4, Endoplasmatic Reticulum | Leukotriene D4 [cytosol] <=> Leukotriene D4 [endoplasmic reticulum] | several | - | - | -
Transport of NADPH, Endoplasmic Reticulum | NADPH [cytosol] => NADPH [endoplasmic reticulum] | several | - | - | -
Transport of NADP, Endoplasmic Reticulum | NADP+ [endoplasmic reticulum] => NADP+ [cytosol] | several | - | - | -
Transport of NAD, Endoplasmic Reticulum | NAD+ [endoplasmic reticulum] => NAD+ [cytosol] | several | - | - | -
Phosphatidate Scramblase | Phosphatidate [cytosol] <=> Phosphatidate [endoplasmic reticulum] | several | - | - | 10856717
Phosphatidylcholine Scramblase | Phosphatidylcholine [cytosol] <=> Phosphatidylcholine [endoplasmic reticulum] | several | - | - | 10856717
Phosphate Transport, Endoplasmic Reticulum | Orthophosphate [endoplasmic reticulum] <=> Orthophosphate [cytosol] | several | - | SLC37A4 | 11879177
Diphosphate Transporter, Endoplasmic Reticulum | Diphosphate [cytosol] <=> Diphosphate [endoplasmic reticulum] | several | - | - | -
Prostaglandin I2 Transport, Endoplasmatic Reticulum | Prostaglandin I2 [cytosol] <=> Prostaglandin I2 [endoplasmic reticulum] | several | - | - | 12827517, 12883891, 9187257
Retinoyl Glucuronide Efflux (13-Cis) from Er | 13-Cis-Retinoyl Glucuronide [endoplasmic reticulum] => 13-Cis-Retinoyl Glucuronide [cytosol] | several | - | - | 14704335, 2324641
Retinoyl Glucuronide Efflux from Er | Retinoyl Glucuronide [endoplasmic reticulum] => Retinoyl Glucuronide [cytosol] | several | - | - | 14704335, 2324641
Retinoic Acid Transport in Er | All-Trans-Retinoate [cytosol] => All-Trans-Retinoate [endoplasmic reticulum] | several | - | - | 14704335
Postulated Transport Reaction | Uridine-5'-Diphosphate-Glucose [cytosol] <=> Uridine-5'-Diphosphate-Glucose [endoplasmic reticulum] | several | - | - | 7050120
Postulated Transport Reaction | Cytidine 5'-Monophosphate [cytosol] <=> Cytidine 5'-Monophosphate [endoplasmic reticulum] | several | - | - | 7325681
Transport Reaction | Arachidonate [lysosome] => Arachidonate [endoplasmic reticulum] | several | - | - | 11023036, 12739169, 12856180, 12883891, 1554704, 18021224, 4553030, 793184, 8725559, 8781017
Utilized Transport | Arachidonate [cytosol] + L-Carnitine [endoplasmic reticulum] <=> L-Carnitine [cytosol] + Arachidonate [endoplasmic reticulum] | several | - | - | 17466261
Utilized Transport | L-Carnitine [endoplasmic reticulum] + Hexadecanoate (N-C16:0) [cytosol] <=> L-Carnitine [cytosol] + Hexadecanoate (N-C16:0) [endoplasmic reticulum] | several | - | - | 17466261
Utilized Transport | L-Carnitine [endoplasmic reticulum] + Octadecenoate (N-C18:1) [cytosol] <=> L-Carnitine [cytosol] + Octadecenoate (N-C18:1) [endoplasmic reticulum] | several | - | - | 17466261
Utilized Transport | L-Carnitine [endoplasmic reticulum] + Stearidonic Acid C18:4, N-3 [cytosol] <=> L-Carnitine [cytosol] + Stearidonic Acid C18:4, N-3 [endoplasmic reticulum] | several | - | - | 17466261
Utilized Transport | L-Carnitine [endoplasmic reticulum] + Linoleate [cytosol] <=> L-Carnitine [cytosol] + Linoleate [endoplasmic reticulum] | several | - | - | 17466261
Utilized Transport | L-Carnitine [cytosol] + Gamma-Linolenate [endoplasmic reticulum] => L-Carnitine [endoplasmic reticulum] + Gamma-Linolenate [cytosol] | several | - | - | 17466261
Utilized Transport | L-Carnitine [endoplasmic reticulum] + Hexadecenoate (N-C16:1) [cytosol] <=> L-Carnitine [cytosol] + Hexadecenoate (N-C16:1) [endoplasmic reticulum] | several | - | - | 17466261
Utilized Transport | L-Carnitine [cytosol] + Alpha-Linolenate [endoplasmic reticulum] => L-Carnitine [endoplasmic reticulum] + Alpha-Linolenate [cytosol] | several | - | - | 17466261
Utilized Transport | L-Carnitine [cytosol] + Dihomo-Gamma-Linolenate [endoplasmic reticulum] => L-Carnitine [endoplasmic reticulum] + Dihomo-Gamma-Linolenate [cytosol] | several | - | - | 17466261
Transport Reaction | Hexadecanoate (N-C16:0) [lysosome] => Hexadecanoate (N-C16:0) [endoplasmic reticulum] | several | - | - | 11023036, 12739169, 12856180, 12883891, 1554704, 18021224, 4553030, 793184, 8725559, 8781017
Resistance-Nodulation-Cell Division (Rnd) Tcdb:2.A.65.1.1 | Sodium [cytosol] + Bilirubin [cytosol] <=> Bilirubin [endoplasmic reticulum] + Sodium [endoplasmic reticulum] | several | - | CP | 11023036, 1554704, 18021224, 4553030, 8725559
Postulated Transport Reaction | N-Acetyl-D-Mannosamine [endoplasmic reticulum] => N-Acetyl-D-Mannosamine [extracellular space] | several | - | - | 14739191, 14977409, 14998787, 16109384, 16171773, 16750224
Active Transport | Cholate [cytosol] <=> Cholate [endoplasmic reticulum] | several | - | - | 15975683
Transport Reaction | Chenodeoxycholoyl Coenzyme A [endoplasmic reticulum] <=> Chenodeoxycholoyl Coenzyme A [cytosol] | several | - | - | 10884298, 6469982
Active Transport | H2O [endoplasmic reticulum] + ATP [endoplasmic reticulum] + 7Alpha-Hydroxycholest-4-En-3-One [endoplasmic reticulum] => 7Alpha-Hydroxycholest-4-En-3-One [cytosol] + ADP [endoplasmic reticulum] + H+ [endoplasmic reticulum] + Orthophosphate [endoplasmic reticulum] | several | - | - | 12543708
Vesicular Transport | Cholesterol [lysosome] <=> Cholesterol [endoplasmic reticulum] | several | - | - | 10772724, 12856181
Vesicular Transport | Cytidine-5'-Diphosphatecholine [cytosol] <=> Cytidine-5'-Diphosphatecholine [endoplasmic reticulum] | several | - | - | 11306702, 11494055, 64250, 9923963
Vesicular Transport | Hexadecenoate (N-C16:1) [lysosome] => Hexadecenoate (N-C16:1) [endoplasmic reticulum] | several | - | - | 11023036, 12739169, 12856180, 12883891, 1554704, 18021224, 4553030, 793184, 8725559, 8781017
Transport Reaction | Linoleic Coenzyme A [cytosol] <=> Linoleic Coenzyme A [endoplasmic reticulum] | several | - | - | 17466261
Major Facilitator (Mfs) Tcdb:2.A.1.4.5 | Orthophosphate [endoplasmic reticulum] + D-Glucose 6-Phosphate [cytosol] => Orthophosphate [cytosol] + D-Glucose 6-Phosphate [endoplasmic reticulum] | several | - | SLC37A4 | 12811562
ATP-Binding Cassette (ABC) Tcdb:3.A.1.208.8 | H2O [cytosol] + ATP [cytosol] + Sulfotaurolithocholate [cytosol] => H+ [cytosol] + ADP [cytosol] + Orthophosphate [cytosol] + Sulfotaurolithocholate [extracellular space] | several | - | ABCC1 | 17404808
Utilized Transport | Orthophosphate [cytosol] + Sodium [cytosol] <=> Orthophosphate [endoplasmic reticulum] + Sodium [endoplasmic reticulum] | several | - | - | 17466261
Utilized Transport | Uridine-5'-Diphosphate-Glucuronate [cytosol] <=> Uridine-5'-Diphosphate-Glucuronate [endoplasmic reticulum] | several | - | - | 16611737, 18307097
Utilized Transport | Diphosphate [cytosol] + Orthophosphate [endoplasmic reticulum] <=> Orthophosphate [cytosol] + Diphosphate [endoplasmic reticulum] | several | - | - | 8691743
Utilized Transport | Gamma-Linolenoyl Coenzyme A [cytosol] <=> Gamma-Linolenoyl Coenzyme A [endoplasmic reticulum] | several | - | - | 10049700, 10574970, 11389679, 11557028, 11564694, 12824232, 12930836, 14574404, 16288981, 911815
Intracellular Transport of Cortisone | Cortisone [endoplasmic reticulum] <=> Cortisone [cytosol] | several | - | - | 20649839, 16317684
Transport of Prostaglandin E2, Endoplasmatic Reticulum | Prostaglandin E2 [endoplasmic reticulum] <=> Prostaglandin E2 [cytosol] | several | - | - | -
Transport of 5Alpha-Cholest-7-En-3Beta-Ol, Endoplasmatic Reticulum | 5Alpha-Cholest-7-En-3Beta-Ol [cytosol] <=> 5Alpha-Cholest-7-En-3Beta-Ol [endoplasmic reticulum] | several | - | - | -

Genes: SLC33A1, CERT1, SLC37A4, CP, ABCC1